ecModel_batch_improved (Yeast-Species-GEMs, ec_yHMPu5000034710_Kluyveromyces_dobzhanskii_GEM): Pyrimidine metabolism
Organism: an organism that the file does not name
88 reactions and 30 genes.

- ATP [cytoplasm] + H2O [cytoplasm] -> ADP [cytoplasm] + H+ [extracellular] + phosphate [cytoplasm]. ATPase, cytosolic (EC 3.6.1.5, 3.6.3.6), encoded by A0A0A8L6Q5_9SACH.
- 2 ATP + bicarbonate + H2O + L-glutamine -> 2 ADP + carbamoyl phosphate + 2 H+ + L-glutamate + phosphate in the cytoplasm. carbamoyl-phosphate synthase (glutamine-hydrolysing) (EC 2.1.3.2, 6.3.5.5), encoded by (A0A0A8L6X2_9SACH and A0A0A8LDP3_9SACH) or (A0A0A8LBC3_9SACH and A0A0A8LDP3_9SACH).
- carbamoyl phosphate + L-aspartate -> H+ + N-carbamoyl-L-aspartate + phosphate in the cytoplasm. aspartate carbamoyltransferase (EC 2.1.3.2, 6.3.5.5), encoded by A0A0A8L6X2_9SACH or A0A0A8LBC3_9SACH.
- H+ + N-carbamoyl-L-aspartate -> (S)-dihydroorotate + H2O in the cytoplasm. dihydroorotase (reversible) (EC 3.5.2.3), encoded by A0A0A8L5N8_9SACH.
- (S)-dihydroorotate + H2O -> H+ + N-carbamoyl-L-aspartate in the cytoplasm. dihydroorotase (EC 3.5.2.3), encoded by A0A0A8L5N8_9SACH.
- (S)-dihydroorotate + fumarate + 3.268e-05 prot_A0A0A8L3Q0 -> orotate + succinate in the cytoplasm. dihydoorotic acid dehydrogenase (No1), encoded by A0A0A8L3Q0_9SACH.
- orotate + PRPP -> diphosphate + orotidine 5'-(dihydrogen phosphate) in the cytoplasm. orotate phosphoribosyltransferase (reversible) (EC 2.4.2.10), encoded by A0A0A8L5R5_9SACH.
- diphosphate + orotidine 5'-(dihydrogen phosphate) -> orotate + PRPP in the cytoplasm. orotate phosphoribosyltransferase (EC 2.4.2.10), encoded by A0A0A8L5R5_9SACH.
- PRPP + uracil -> diphosphate + UMP in the cytoplasm. uracil phosphoribosyltransferase (EC 2.4.2.9), encoded by A0A0A8L886_9SACH.
- ATP + UMP + 1.4775e-06 prot_A0A0A8L8V8 -> ADP + UDP in the cytoplasm. UMP kinase (No1), encoded by A0A0A8L8V8_9SACH.
- H+ + orotidine 5'-(dihydrogen phosphate) + 4.8733e-07 prot_A0A0A8LAB5 -> CO2 + UMP in the cytoplasm. orotidine-5'-phosphate decarboxylase (No1), encoded by A0A0A8LAB5_9SACH.
- cytosine + H+ + H2O -> ammonium + uracil in the cytoplasm. cytosine deaminase (EC 3.5.4.1), encoded by A0A0A8L2S6_9SACH.
- ADP + H2O -> AMP + H+ + phosphate in the cytoplasm. nucleoside diphosphatase (EC 3.6.1.5), encoded by A0A0A8L6Q5_9SACH.
- GDP + H2O -> GMP + H+ + phosphate in the cytoplasm. nucleoside diphosphatase (EC 3.6.1.5), encoded by A0A0A8L6Q5_9SACH.
- H2O + UDP -> H+ + phosphate + UMP in the cytoplasm. nucleoside diphosphatase (EC 3.6.1.5), encoded by A0A0A8L6Q5_9SACH.
- GTP + H2O -> GDP + H+ + phosphate in the cytoplasm. nucleoside triphosphatase (EC 3.6.1.5), encoded by A0A0A8LDE5_9SACH or A0A0A8L6Q5_9SACH or A0A0A8L9A3_9SACH or A0A0A8LCH6_9SACH.
- cytidine + H+ + H2O + 9.3478e-05 prot_A0A0A8L724 -> ammonium + uridine in the cytoplasm. cytidine deaminase (No1), encoded by A0A0A8L724_9SACH.
- H2O + uridine -> D-ribose + uracil in the cytoplasm. uridine hydrolase (EC 3.2.2.3), encoded by A0A0A8L2A1_9SACH.
- ATP + uridine -> pmet_r_1077 in the cytoplasm. uridine kinase (ATP:uridine) (arm), encoded by A0A0A8KZY4_9SACH or A0A0A8LBR0_9SACH.
- pmet_r_1077 + 8.6806e-05 prot_A0A0A8KZY4 -> ADP + H+ + UMP in the cytoplasm. uridine kinase (ATP:uridine) (No1), encoded by A0A0A8KZY4_9SACH.
- 8.6806e-05 prot_A0A0A8LBR0 + pmet_r_1077 -> ADP + H+ + UMP in the cytoplasm. uridine kinase (ATP:uridine) (No2), encoded by A0A0A8LBR0_9SACH.
- GTP + uridine -> pmet_r_1078 in the cytoplasm. uridine kinase (GTP:uridine) (arm), encoded by A0A0A8KZY4_9SACH or A0A0A8LBR0_9SACH.
- 8.6806e-05 prot_A0A0A8KZY4 + pmet_r_1078 -> GDP + H+ + UMP in the cytoplasm. uridine kinase (GTP:uridine) (No1), encoded by A0A0A8KZY4_9SACH.
- 8.6806e-05 prot_A0A0A8LBR0 + pmet_r_1078 -> GDP + H+ + UMP in the cytoplasm. uridine kinase (GTP:uridine) (No2), encoded by A0A0A8LBR0_9SACH.
- cytidine + GTP + 8.6806e-05 prot_A0A0A8LBR0 -> CMP + GDP + H+ in the cytoplasm. cytidine kinase (GTP) (No1), encoded by A0A0A8LBR0_9SACH.
- deoxycytidine + H+ + H2O + 9.3478e-05 prot_A0A0A8L724 -> 2'-deoxyuridine + ammonium in the cytoplasm. deoxycytidine deaminase (No1), encoded by A0A0A8L724_9SACH.
- ATP + GDP + 1.3323e-07 prot_A0A0A8L5X7 -> ADP + GTP in the cytoplasm. nucleoside diphosphate kinase (No1), encoded by A0A0A8L5X7_9SACH.
- ATP + UDP + 1.3323e-07 prot_A0A0A8L5X7 -> ADP + UTP in the cytoplasm. nucleoside-diphosphate kinase (ATP:UDP) (No1), encoded by A0A0A8L5X7_9SACH.
- H2O + UTP -> H+ + phosphate + UDP in the cytoplasm. nucleoside triphosphatase (EC 3.6.1.5), encoded by A0A0A8L6Q5_9SACH.
- ATP + H2O + L-glutamine + UTP + 4.5687e-05 prot_A0A0A8L643 -> ADP + CTP + 2 H+ + L-glutamate + phosphate in the cytoplasm. CTP synthase (glutamine) (No1), encoded by A0A0A8L643_9SACH.
- CTP + H2O -> CDP + H+ + phosphate in the cytoplasm. nucleoside triphosphatase (EC 3.6.1.5), encoded by A0A0A8L6Q5_9SACH.
- CDP + H2O -> CMP + H+ + phosphate in the cytoplasm. nucleoside diphosphatase (EC 3.6.1.5), encoded by A0A0A8L6Q5_9SACH.
- ATP + CDP + 1.3323e-07 prot_A0A0A8L5X7 -> ADP + CTP in the cytoplasm. nucleoside diphosphate kinase (No1), encoded by A0A0A8L5X7_9SACH.
- CDP + TRX1 -> pmet_r_0976 in the cytoplasm. ribonucleotide reductase (arm), encoded by A0A0A8LAZ9_9SACH or A0A0A8LAZ4_9SACH or A0A0A8L4A3_9SACH.
- 0.00095785 prot_A0A0A8LAZ9 + pmet_r_0976 -> dCDP + H2O + TRX1 disulphide in the cytoplasm. ribonucleotide reductase (No1), encoded by A0A0A8LAZ9_9SACH.
- ATP + dCDP + 1.3323e-07 prot_A0A0A8L5X7 -> ADP + dCTP in the cytoplasm. nucleoside diphosphate kinase (No1), encoded by A0A0A8L5X7_9SACH.
- dCTP + H+ + H2O -> ammonium + dUTP in the cytoplasm. dCTP deaminase (EC 3.5.4.12), encoded by A0A0A8L3K7_9SACH.
- dUTP + H2O + 6.1866e-07 prot_A0A0A8LCS5 -> diphosphate + dUMP + H+ in the cytoplasm. dUTP diphosphatase (No1), encoded by A0A0A8LCS5_9SACH.
- 5,10-methylenetetrahydrofolate + dUMP -> dihydrofolic acid + dTMP in the cytoplasm. thymidylate synthase (EC 2.1.1.45), encoded by A0A0A8KZ72_9SACH.
- ATP + dTMP -> ADP + dTDP in the cytoplasm. dTMP kinase (EC 2.7.4.9), encoded by A0A0A8L2G9_9SACH.
- ATP + dTDP + 2.0886e-05 prot_A0A0A8L5X7 -> ADP + dTTP in the cytoplasm. nucleoside diphosphate kinase (No1), encoded by A0A0A8L5X7_9SACH.
- ammonium + dUMP -> dCMP + H+ + H2O in the cytoplasm. dCMP deaminase (reversible) (EC 3.5.4.12), encoded by A0A0A8L3K7_9SACH.
- dCMP + H+ + H2O -> ammonium + dUMP in the cytoplasm. dCMP deaminase (EC 3.5.4.12), encoded by A0A0A8L3K7_9SACH.
- ATP + dUMP + 4.7893e-05 prot_A0A0A8L8V8 -> ADP + dUDP in the cytoplasm. uridylate kinase (dUMP) (No1), encoded by A0A0A8L8V8_9SACH.
- ATP + dUDP + 1.3323e-07 prot_A0A0A8L5X7 -> ADP + dUTP in the cytoplasm. nucleoside diphosphate kinase (No1), encoded by A0A0A8L5X7_9SACH.
- ADP + dUTP + 2.0886e-05 prot_A0A0A8L5X7 -> ATP + dUDP in the cytoplasm. nucleoside diphosphate kinase (reversible) (No1), encoded by A0A0A8L5X7_9SACH.
- 0.00095785 prot_A0A0A8LAZ4 + pmet_r_0976 -> dCDP + H2O + TRX1 disulphide in the cytoplasm. ribonucleotide reductase (No2), encoded by A0A0A8LAZ4_9SACH.
- 0.00095785 prot_A0A0A8L4A3 + pmet_r_0976 -> dCDP + H2O + TRX1 disulphide in the cytoplasm. ribonucleotide reductase (No3), encoded by A0A0A8L4A3_9SACH.
- ammonium + ATP + UTP + 4.5687e-05 prot_A0A0A8L643 -> ADP + CTP + 2 H+ + phosphate in the cytoplasm. CTP synthase (NH3) (No1), encoded by A0A0A8L643_9SACH.
- nicotinamide ribose + phosphate + 4.9603e-06 prot_A0A0A8L9Z9 + 4.9603e-06 prot_A0A0A8L2A1 + 4.9603e-06 prot_A0A0A8L4X7 -> alpha-D-ribose 1-phosphate(2-) + H+ + nicotinamide in the cytoplasm. purine-nucleoside phosphorylase (No1), encoded by A0A0A8L2A1_9SACH and A0A0A8L9Z9_9SACH and A0A0A8L4X7_9SACH.
- alpha-D-ribose 1-phosphate(2-) + guanine + 1.7581e-06 prot_A0A0A8L4X7 -> guanosine + phosphate in the cytoplasm. guanosine phosphorylase (reversible) (No1), encoded by A0A0A8L4X7_9SACH.
- guanosine + phosphate + 4.7081e-06 prot_A0A0A8L4X7 -> alpha-D-ribose 1-phosphate(2-) + guanine in the cytoplasm. guanosine phosphorylase (No1), encoded by A0A0A8L4X7_9SACH.
- alpha-D-ribose 1-phosphate(2-) + hypoxanthine + 2.1872e-06 prot_A0A0A8L4X7 -> inosine + phosphate in the cytoplasm. inosine phosphorylase (reversible) (No1), encoded by A0A0A8L4X7_9SACH.
- inosine + phosphate + 2.3343e-06 prot_A0A0A8L4X7 -> alpha-D-ribose 1-phosphate(2-) + hypoxanthine in the cytoplasm. inosine phosphorylase (No1), encoded by A0A0A8L4X7_9SACH.
- ADP + TRX1 -> pmet_r_0974 in the cytoplasm. ribonucleotide reductase (arm), encoded by A0A0A8LAZ9_9SACH or A0A0A8LAZ4_9SACH or A0A0A8L4A3_9SACH.
- pmet_r_0974 + 0.00095785 prot_A0A0A8LAZ9 -> dADP + H2O + TRX1 disulphide in the cytoplasm. ribonucleotide reductase (No1), encoded by A0A0A8LAZ9_9SACH.
- ATP + dADP + 1.3323e-07 prot_A0A0A8L5X7 -> ADP + dATP in the cytoplasm. nucleoside diphosphate kinase (No1), encoded by A0A0A8L5X7_9SACH.
- pmet_r_0974 + 0.00095785 prot_A0A0A8LAZ4 -> dADP + H2O + TRX1 disulphide in the cytoplasm. ribonucleotide reductase (No2), encoded by A0A0A8LAZ4_9SACH.
- pmet_r_0974 + 0.00095785 prot_A0A0A8L4A3 -> dADP + H2O + TRX1 disulphide in the cytoplasm. ribonucleotide reductase (No3), encoded by A0A0A8L4A3_9SACH.
- ADP + TRX1 -> pmet_r_0975 in the nucleus. ribonucleotide reductase (arm), encoded by A0A0A8LAZ9_9SACH or A0A0A8LAZ4_9SACH or A0A0A8L4A3_9SACH.
- 0.00095785 prot_A0A0A8LAZ9 [cytoplasm] + pmet_r_0975 [nucleus] -> dADP [nucleus] + H2O [nucleus] + TRX1 disulphide [nucleus]. ribonucleotide reductase (No1), encoded by A0A0A8LAZ9_9SACH.
- 0.00095785 prot_A0A0A8LAZ4 [cytoplasm] + pmet_r_0975 [nucleus] -> dADP [nucleus] + H2O [nucleus] + TRX1 disulphide [nucleus]. ribonucleotide reductase (No2), encoded by A0A0A8LAZ4_9SACH.
- 0.00095785 prot_A0A0A8L4A3 [cytoplasm] + pmet_r_0975 [nucleus] -> dADP [nucleus] + H2O [nucleus] + TRX1 disulphide [nucleus]. ribonucleotide reductase (No3), encoded by A0A0A8L4A3_9SACH.
- CDP + TRX1 -> pmet_r_0977 in the nucleus. ribonucleotide reductase (arm), encoded by A0A0A8LAZ9_9SACH or A0A0A8LAZ4_9SACH or A0A0A8L4A3_9SACH.
- 0.00095785 prot_A0A0A8LAZ9 [cytoplasm] + pmet_r_0977 [nucleus] -> dCDP [nucleus] + H2O [nucleus] + TRX1 disulphide [nucleus]. ribonucleotide reductase (No1), encoded by A0A0A8LAZ9_9SACH.
- 0.00095785 prot_A0A0A8LAZ4 [cytoplasm] + pmet_r_0977 [nucleus] -> dCDP [nucleus] + H2O [nucleus] + TRX1 disulphide [nucleus]. ribonucleotide reductase (No2), encoded by A0A0A8LAZ4_9SACH.
- 0.00095785 prot_A0A0A8L4A3 [cytoplasm] + pmet_r_0977 [nucleus] -> dCDP [nucleus] + H2O [nucleus] + TRX1 disulphide [nucleus]. ribonucleotide reductase (No3), encoded by A0A0A8L4A3_9SACH.
- GDP + TRX1 -> pmet_r_0978 in the cytoplasm. ribonucleotide reductase (arm), encoded by A0A0A8LAZ9_9SACH or A0A0A8LAZ4_9SACH or A0A0A8L4A3_9SACH.
- 0.00095785 prot_A0A0A8LAZ9 + pmet_r_0978 -> dGDP + H2O + TRX1 disulphide in the cytoplasm. ribonucleotide reductase (No1), encoded by A0A0A8LAZ9_9SACH.
- ATP + dGDP + 1.3323e-07 prot_A0A0A8L5X7 -> ADP + dGTP in the cytoplasm. nucleoside diphosphate kinase (No1), encoded by A0A0A8L5X7_9SACH.
- 0.00095785 prot_A0A0A8LAZ4 + pmet_r_0978 -> dGDP + H2O + TRX1 disulphide in the cytoplasm. ribonucleotide reductase (No2), encoded by A0A0A8LAZ4_9SACH.
- 0.00095785 prot_A0A0A8L4A3 + pmet_r_0978 -> dGDP + H2O + TRX1 disulphide in the cytoplasm. ribonucleotide reductase (No3), encoded by A0A0A8L4A3_9SACH.
- GDP + TRX1 -> pmet_r_0979 in the nucleus. ribonucleotide reductase (arm), encoded by A0A0A8LAZ9_9SACH or A0A0A8LAZ4_9SACH or A0A0A8L4A3_9SACH.
- 0.00095785 prot_A0A0A8LAZ9 [cytoplasm] + pmet_r_0979 [nucleus] -> dGDP [nucleus] + H2O [nucleus] + TRX1 disulphide [nucleus]. ribonucleotide reductase (No1), encoded by A0A0A8LAZ9_9SACH.
- 0.00095785 prot_A0A0A8LAZ4 [cytoplasm] + pmet_r_0979 [nucleus] -> dGDP [nucleus] + H2O [nucleus] + TRX1 disulphide [nucleus]. ribonucleotide reductase (No2), encoded by A0A0A8LAZ4_9SACH.
- 0.00095785 prot_A0A0A8L4A3 [cytoplasm] + pmet_r_0979 [nucleus] -> dGDP [nucleus] + H2O [nucleus] + TRX1 disulphide [nucleus]. ribonucleotide reductase (No3), encoded by A0A0A8L4A3_9SACH.
- ATP [nucleus] + UMP [nucleus] + 1.4775e-06 prot_A0A0A8L8V8 [cytoplasm] -> ADP [nucleus] + UDP [nucleus]. UMP kinase (No1), encoded by A0A0A8L8V8_9SACH.
- ATP [nucleus] + dUMP [nucleus] + 4.7893e-05 prot_A0A0A8L8V8 [cytoplasm] -> ADP [nucleus] + dUDP [nucleus]. uridylate kinase (dUMP) (No1), encoded by A0A0A8L8V8_9SACH.
- L-allothreonine + NADP(+) -> H+ + L-2-amino-3-oxobutanoate + NADPH in the cytoplasm. L-allo-threonine dehydrogenase (EC 1.1.1.381), encoded by A0A0A8L071_9SACH.
- H+ + L-2-amino-3-oxobutanoate + NADPH -> L-allothreonine + NADP(+) in the cytoplasm. L-allo-threonine dehydrogenase (reversible) (EC 1.1.1.381), encoded by A0A0A8L071_9SACH.
- L-serine + NADP(+) -> H+ + L-alpha-formylglycine + NADPH in the cytoplasm. L-serine dehydrogenase (EC 1.1.1.381), encoded by A0A0A8L071_9SACH.
- H2O + IDP -> H+ + IMP + phosphate in the cytoplasm. nucleoside diphosphatase (EC 3.6.1.5), encoded by A0A0A8L6Q5_9SACH.
- H2O + ITP -> H+ + IDP + phosphate in the cytoplasm. nucleoside triphosphatase (EC 3.6.1.5), encoded by A0A0A8L6Q5_9SACH.
- ATP + IDP + 1.3323e-07 prot_A0A0A8L5X7 -> ADP + ITP in the cytoplasm. nucleoside diphosphate kinase (No1), encoded by A0A0A8L5X7_9SACH.
- ATP + dIDP + 1.3323e-07 prot_A0A0A8L5X7 -> ADP + dITP in the cytoplasm. nucleoside diphosphate kinase (No1), encoded by A0A0A8L5X7_9SACH.
- ADP + dITP + 2.0886e-05 prot_A0A0A8L5X7 -> ATP + dIDP in the cytoplasm. nucleoside diphosphate kinase (reversible) (No1), encoded by A0A0A8L5X7_9SACH.
- guanosine [mitochondrion] + phosphate [mitochondrion] + 4.7081e-06 prot_A0A0A8L4X7 [cytoplasm] -> alpha-D-ribose 1-phosphate(2-) [mitochondrion] + guanine [mitochondrion]. guanosine phosphorylase (No1), encoded by A0A0A8L4X7_9SACH.
- alpha-D-ribose 1-phosphate(2-) [mitochondrion] + guanine [mitochondrion] + 1.7581e-06 prot_A0A0A8L4X7 [cytoplasm] -> guanosine [mitochondrion] + phosphate [mitochondrion]. guanosine phosphorylase (reversible) (No1), encoded by A0A0A8L4X7_9SACH.